Valine, leucine, and isoleucine metabolism in an organism or community that the file does not name
Subsystem of Model Exported from COBRA Toolbox (turnbaughlab/2022_Elenta_metabolicReconstructions), a genome-scale metabolic model of an organism or community that the file does not name. It holds 28 reactions and 33 genes.

reaction | equation | compartment | EC | gene rule | PMID
(R)-2,3-Dihydroxy-3-methylpentanoate:NADP+ oxidoreductase | (R)-2,3-Dihydroxy-3-methylpentanoate + NADP+ ⇌ (R)-3-Hydroxy-3-methyl-2-oxopentanoate + H+ + NADPH | cytoplasm | - | Eggerthella_lenta_ATCC25559.CDS.2491 or Eggerthella_lenta_ATCC25559.CDS.2491_CDS or Eggerthella_lenta_ATCC25559.CDS.2491 or Eggerthella_lenta_ATCC25559.CDS.2491_CDS | -
(S)-2-Aceto-2-hydroxybutanoate isomerase | (S)-2-Aceto-2-hydroxybutanoate ⇌ (R)-3-Hydroxy-3-methyl-2-oxopentanoate | cytoplasm | - | Eggerthella_lenta_ATCC25559.CDS.2491 or Eggerthella_lenta_ATCC25559.CDS.2491_CDS or Eggerthella_lenta_ATCC25559.CDS.2491_CDS or Eggerthella_lenta_ATCC25559.CDS.2491 | -
acyl-CoA dehydrogenase (Isobutiryl-CoA) | 2 isobutyryl-CoA(4-) + O2 → 2 2-Methylprop-2-enoyl-CoA + 2 H2O | cytoplasm | 1.3.99.2 | Eggerthella_lenta_ATCC25559.CDS.2474_CDS or Eggerthella_lenta_ATCC25559.CDS.2451_CDS or Eggerthella_lenta_ATCC25559.CDS.2451 or Eggerthella_lenta_ATCC25559.CDS.2474 | -
(2S)-alpha-Leucine 2,3-aminomutase | L-leucine ⇌ (3R)-beta-Leucine | cytoplasm | - | Eggerthella_lenta_ATCC25559.CDS.1208_CDS or Eggerthella_lenta_ATCC25559.CDS.1208 | -
dihydroxy-acid dehydratase (2,3-dihydroxy-3-methylbutanoate) | (R)-2,3-Dihydroxy-3-methylbutanoate → 3-methyl-2-oxobutanoate + H2O | cytoplasm | 4.2.1.9 | Eggerthella_lenta_ATCC25559.CDS.2494 or Eggerthella_lenta_ATCC25559.CDS.2494_CDS | -
3-methyl-2-oxobutanoate synthase | 3-Carboxy-3-hydroxy-4-methylpentanoate + CoA + H+ ⇌ 3-methyl-2-oxobutanoate + Acetyl-CoA + H2O | cytoplasm | - | Eggerthella_lenta_ATCC25559.CDS.2481_CDS or Eggerthella_lenta_ATCC25559.CDS.2481 | -
Valine Transaminase | 2-Oxoglutarate + L-valine ⇌ 3-methyl-2-oxobutanoate + L-glutamate | cytoplasm | 2.6.1.42, 2.6.1.6 | Eggerthella_lenta_ATCC25559.CDS.936_CDS or Eggerthella_lenta_ATCC25559.CDS.936 | -
Isoleucine Transaminase | 2-Oxoglutarate + L-isoleucine ⇌ 3-methyl-2-oxopentanoate + L-glutamate | cytoplasm | 2.6.1.42 | Eggerthella_lenta_ATCC25559.CDS.936_CDS or Eggerthella_lenta_ATCC25559.CDS.936 | -
2-oxoisovalerate dehydrogenase (acylating; 3-methyl-2-oxopentanoate) | 3-methyl-2-oxopentanoate + CoA + NAD+ → 2-methylbutanoyl-CoA(4-) + CO2 + NADH | cytoplasm | 1.2.1, 1.2.1.25 | - | -
(S)-2-methylbutanoyl-CoA:oxygen 2,3-oxidoreductase | 2 2-methylbutanoyl-CoA(4-) + O2 → 2 2-methylcrotonoyl-CoA(4-) + 2 H2O | cytoplasm | 1.3.99.2 | Eggerthella_lenta_ATCC25559.CDS.2451 or Eggerthella_lenta_ATCC25559.CDS.2451_CDS or Eggerthella_lenta_ATCC25559.CDS.2474 or Eggerthella_lenta_ATCC25559.CDS.2474_CDS | -
Leucine Transaminase | 2-Oxoglutarate + L-leucine ⇌ 4-methyl-2-oxopentanoate + L-glutamate | cytoplasm | 2.6.1.42, 2.6.1.6, 2.6.1.67 | Eggerthella_lenta_ATCC25559.CDS.936_CDS or Eggerthella_lenta_ATCC25559.CDS.936 | -
2-oxoisovalerate dehydrogenase (acylating; 4-methyl-2-oxopentaoate) | 4-methyl-2-oxopentanoate + CoA + NAD+ ⇌ CO2 + Isovaleryl-CoA + NADH | cytoplasm | 1.2.1, 1.2.1.25 | - | -
CITRAMALS | Acetyl-CoA + H2O + pyruvate → CoA + H+ + 2mmal | cytoplasm | - | 479437.5.399.peg | -
2MMALD | 2mmal ⇌ H2O + 2mmale | cytoplasm | - | WP_009607939.1 and WP_009306194.1 | -
2MMALD2 | H2O + 2mmale ⇌ D-erythro-3-Methylmalate | cytoplasm | - | WP_009607939.1 and WP_009306194.1 | -
(2R,3S)-3-methylmalate:NAD+ oxidoreductase | D-erythro-3-Methylmalate + NAD+ → 2-Oxobutanoate + CO2 + NADH | cytoplasm | - | Eggerthella_lenta_ATCC25559.CDS.1996_CDS or Eggerthella_lenta_ATCC25559.CDS.1996 | -
(S)-2-Aceto-2-hydroxybutanoate pyruvate-lyase (carboxylating) | 2-Oxobutanoate + Hydroxy ethyl Thiamin diphosphate ⇌ (S)-2-Aceto-2-hydroxybutanoate + Thiamine diphosphate | cytoplasm | - | (Eggerthella_lenta_ATCC25559.CDS.2492_CDS or Eggerthella_lenta_ATCC25559.CDS.2492) and (Eggerthella_lenta_ATCC25559.CDS.2493_CDS or Eggerthella_lenta_ATCC25559.CDS.2493) | -
pyruvatethiamin diphosphate acetaldehydetransferase | H+ + pyruvate + Thiamine diphosphate → CO2 + Hydroxy ethyl Thiamin diphosphate | cytoplasm | - | (Eggerthella_lenta_ATCC25559.CDS.2493_CDS or Eggerthella_lenta_ATCC25559.CDS.2493) and (Eggerthella_lenta_ATCC25559.CDS.2492 or Eggerthella_lenta_ATCC25559.CDS.2492_CDS) | -
2-Acetolactate pyruvate-lyase (carboxylating) | (S)-2-Acetolactate + Thiamine diphosphate ⇌ Hydroxy ethyl Thiamin diphosphate + pyruvate | cytoplasm | 2.2.1.6 | (Eggerthella_lenta_ATCC25559.CDS.2492 or Eggerthella_lenta_ATCC25559.CDS.2492_CDS) and (Eggerthella_lenta_ATCC25559.CDS.2493_CDS or Eggerthella_lenta_ATCC25559.CDS.2493) | -
Dihydroxy-acid dehydratase (2,3-dihydroxy-3-methylpentanoate) | (R)-2,3-Dihydroxy-3-methylpentanoate → 3-methyl-2-oxopentanoate + H2O | cytoplasm | 4.2.1.9 | Eggerthella_lenta_ATCC25559.CDS.2494 or Eggerthella_lenta_ATCC25559.CDS.2494_CDS | -
3-isopropylmalate dehydrogenase (EC 1.1.1.85) | 3-Carboxy-2-hydroxy-4-methylpentanoate + NAD+ ⇌ 3-Carboxy-4-methyl-2-oxopentanoate + H+ + NADH | cytoplasm | - | Eggerthella_lenta_ATCC25559.CDS.1996_CDS or Eggerthella_lenta_ATCC25559.CDS.1996 or Eggerthella_lenta_ATCC25559.CDS.1996 or Eggerthella_lenta_ATCC25559.CDS.1996_CDS | -
2-Oxo-4-methyl-3-carboxypentanoate decarboxylation | 3-Carboxy-4-methyl-2-oxopentanoate + H+ → 4-methyl-2-oxopentanoate + CO2 | cytoplasm | 1.1.1.85 | Eggerthella_lenta_ATCC25559.CDS.1996_CDS or Eggerthella_lenta_ATCC25559.CDS.1996 | -
3-isopropylmalate dehydratase | 3-Carboxy-2-hydroxy-4-methylpentanoate ⇌ 2-Isopropylmaleate + H2O | cytoplasm | 4.2.1.33 | Eggerthella_lenta_ATCC25559.CDS.1997 or Eggerthella_lenta_ATCC25559.CDS.1997_CDS or Eggerthella_lenta_ATCC25559.CDS.1998 or Eggerthella_lenta_ATCC25559.CDS.1998_CDS or ((Eggerthella_lenta_ATCC25559.CDS.1997_CDS or Eggerthella_lenta_ATCC25559.CDS.1997) and (Eggerthella_lenta_ATCC25559.CDS.1998_CDS or Eggerthella_lenta_ATCC25559.CDS.1998)) | -
2-isopropylmalate hydratase | 2-Isopropylmaleate + H2O ⇌ 3-Carboxy-3-hydroxy-4-methylpentanoate | cytoplasm | 4.2.1.33 | Eggerthella_lenta_ATCC25559.CDS.1997_CDS or Eggerthella_lenta_ATCC25559.CDS.1997 or Eggerthella_lenta_ATCC25559.CDS.1998 or Eggerthella_lenta_ATCC25559.CDS.1998_CDS or ((Eggerthella_lenta_ATCC25559.CDS.1998 or Eggerthella_lenta_ATCC25559.CDS.1998_CDS) and (Eggerthella_lenta_ATCC25559.CDS.1997 or Eggerthella_lenta_ATCC25559.CDS.1997_CDS)) | -
ketol-acid reductoisomerase (2,3-dihydroxy-3-methylbutanoate) | (R)-2,3-Dihydroxy-3-methylbutanoate + NADP+ ⇌ (S)-2-Acetolactate + H+ + NADPH | cytoplasm | 1.1.1.383, 1.1.1.86 | Eggerthella_lenta_ATCC25559.CDS.2491_CDS or Eggerthella_lenta_ATCC25559.CDS.2491 or Eggerthella_lenta_ATCC25559.CDS.2491 or Eggerthella_lenta_ATCC25559.CDS.2491_CDS | -
(S)-2-Acetolactate isomerase | (S)-2-Acetolactate ⇌ 2-Oxo-3-hydroxyisovalerate | cytoplasm | - | Eggerthella_lenta_ATCC25559.CDS.2491 or Eggerthella_lenta_ATCC25559.CDS.2491_CDS | -
ketol-acid reductoisomerase (2,3-dihydroxy-3-methylbutanoate) | (R)-2,3-Dihydroxy-3-methylbutanoate + NADP+ ⇌ 2-Oxo-3-hydroxyisovalerate + H+ + NADPH | cytoplasm | - | Eggerthella_lenta_ATCC25559.CDS.2491_CDS or Eggerthella_lenta_ATCC25559.CDS.2491 or Eggerthella_lenta_ATCC25559.CDS.2491 or Eggerthella_lenta_ATCC25559.CDS.2491_CDS | -
(2R,3S)-2-methylmalyl-CoA hydro-lyase (2-methylfumaryl-CoA-forming) | L-erythro-3-Methylmalyl-CoA ⇌ H2O + H+ + Mesaconyl-CoA | cytoplasm | - | Eggerthella_lenta_ATCC25559.CDS.2467_CDS or Eggerthella_lenta_ATCC25559.CDS.2437 or Eggerthella_lenta_ATCC25559.CDS.2255_CDS or Eggerthella_lenta_ATCC25559.CDS.2437_CDS or Eggerthella_lenta_ATCC25559.CDS.2467 or Eggerthella_lenta_ATCC25559.CDS.2255 | -